One subsystem of AGORA2 Staphylococcus epidermidis NIHLM088, a genome-scale metabolic model of Staphylococcus epidermidis NIHLM088, version 2.01: 13 reactions and 19 genes.

reaction | equation | compartment | EC | gene rule | PMID
ATP phosphoribosyltransferase | ATP + 5-Phospho-alpha-D-ribose 1-diphosphate => Diphosphate + 1-(5-Phosphoribosyl)-ATP | cytosol | 2.4.2.17 | 979200.3.1386_2.peg or 979200.3.1387_1.peg | -
phosphoribosyl-ATP pyrophosphatase | H2O + 1-(5-Phosphoribosyl)-ATP => H+ + Diphosphate + 1-(5-Phosphoribosyl)-AMP | cytosol | 3.6.1.31 | 979200.3.1393_5_4.peg | -
phosphoribosyl-AMP cyclohydrolase | H2O + 1-(5-Phosphoribosyl)-AMP => 1-(5-Phosphoribosyl)-5-[(5-phosphoribosylamino)methylideneamino]imidazole-4-carboxamide | cytosol | 3.5.4.19 | 979200.3.1393_5_4.peg | -
1-(5-phosphoribosyl)-5-[(5-phosphoribosylamino)methylideneamino)imidazole-4-carboxamide isomerase | 1-(5-Phosphoribosyl)-5-[(5-phosphoribosylamino)methylideneamino]imidazole-4-carboxamide <=> 5-[(5-phospho-1-deoxyribulos-1-ylamino)methylideneamino]-1-(5-phosphoribosyl)imidazole-4-carboxamide | cytosol | 5.3.1.16 | 979200.3.1391_6.peg | -
Imidazole-glycerol-3-phosphate synthase | L-glutamine + 5-[(5-phospho-1-deoxyribulos-1-ylamino)methylideneamino]-1-(5-phosphoribosyl)imidazole-4-carboxamide => 5-Amino-1-(5-Phospho-D-ribosyl)imidazole-4-carboxamide + D-erythro-1-(Imidazol-4-yl)glycerol 3-phosphate + L-glutamate + H+ | cytosol | 2.4.2.- | 979200.3.1390_7.peg | -
imidazoleglycerol-phosphate dehydratase | D-erythro-1-(Imidazol-4-yl)glycerol 3-phosphate => H2O + 3-(Imidazol-4-yl)-2-oxopropyl phosphate | cytosol | 4.2.1.19 | 979200.3.1389_8.peg | -
formimidoylglutamase | N-Formimidoyl-L-glutamate + H2O + H+ => Formamide + L-glutamate | cytosol | 3.5.3.8 | HMPREF9994_RS06415 or HMPREF9994_RS10525 | -
histidinol dehydrogenase | H2O + L-Histidinol + 2 NAD+ => 3 H+ + L-histidine + 2 NADH | cytosol | 1.1.1.23 | 979200.3.1388_15.peg | -
L-histidinol:NAD+ oxidoreductase | L-Histidinol + NAD+ <=> H+ + L-Histidinal + NADH | cytosol | - | (WP_002494587.1 or HMPREF9994_RS04825) or (WP_002494587.1 or HMPREF9994_RS04825) | -
L-histidinal:NAD+ oxidoreductase | H2O + L-Histidinal + NAD+ => 2 H+ + L-histidine + NADH | cytosol | - | (HMPREF9994_RS04825 or WP_002494587.1) or (WP_002494587.1 or HMPREF9994_RS04825) | -
Imidazole Acetaldeyde Dehydrogenase | H2O + imidazole-4-acetaldehyde + NAD+ => 2 H+ + imidazol-4-ylacetate + NADH | cytosol | 1.2.1.3 | EQW00_RS04095 or HMPREF9994_RS03840 or aldA or WP_002494628.1 or EQW00_RS02325 or HMPREF9994_RS02270 | -
iad[c] amidohydrolase | H2O + Indole-3-acetamide => indole-3-acetate + Ammonium | cytosol | 3.5.1.4 | HMPREF9994_RS03605 | -
N-Formyl-L-aspartate amidohydrolase | H2O + N-Formyl-L-aspartate <=> L-aspartate + Formate | cytosol | - | HMPREF9994_RS03850 | -

Subsystem: Histidine metabolism